Cardiolipin Biosynthesis CL(a-13:0/i-12:0/i-19:0/i-17:0)[rac] (SMP0375726, PW381660)

Organism: Homo sapiens
Category: Metabolite Pathway / Metabolic

Summary
Cardiolipin (CL) is an important component of the inner mitochondrial membrane where it constitutes about 20% of the total lipid composition. It is essential for the optimal function of numerous enzymes that are involved in mitochondrial energy metabolism (Wikipedia). Cardiolipin biosynthesis occurs mainly in the mitochondria, but there also exists an alternative synthesis route for CDP-diacylglycerol that takes place in the endoplasmic reticulum. This second route may supplement this pathway. All membrane-localized enzymes are coloured dark green in the image. First, dihydroxyacetone phosphate (or glycerone phosphate) from glycolysis is used by the cytosolic enzyme glycerol-3-phosphate dehydrogenase [NAD(+)] to synthesize sn-glycerol 3-phosphate. Second, the mitochondrial outer membrane enzyme glycerol-3-phosphate acyltransferase esterifies an acyl-group to the sn-1 position of sn-glycerol 3-phosphate to form 1-acyl-sn-glycerol 3-phosphate (lysophosphatidic acid or LPA). Third, the enzyme 1-acyl-sn-glycerol-3-phosphate acyltransferase converts LPA into phosphatidic acid (PA or 1,2-diacyl-sn-glycerol 3-phosphate) by esterifying an acyl-group to the sn-2 position of the glycerol backbone. PA is then transferred to the inner mitochondrial membrane to continue cardiolipin synthesis. Fourth, magnesium-dependent phosphatidate cytidylyltransferase catalyzes the conversion of PA into CDP-diacylglycerol. Fifth, CDP-diacylglycerol--glycerol-3-phosphate 3-phosphatidyltransferase synthesizes phosphatidylglycerophosphate (PGP). Sixth, phosphatidylglycerophosphatase and protein-tyrosine phosphatase dephosphorylates PGP to form phosphatidylglycerol (PG). Last, cardiolipin synthase catalyzes the synthesis of cardiolipin by transferring a phosphatidyl group from a second CDP-diacylglycerol to PG. It requires a divalent metal cation cofactor.

Proteins
Glycerol-3-phosphate dehydrogenase [NAD(+)], cytoplasmic (GPD1, P21695); 1-Acyl-sn-glycerol-3-phosphate acyltransferase epsilon (AGPAT5, Q9NUQ2); Phosphatidate cytidylyltransferase 2 (CDS2, O95674); CDP-diacylglycerol--glycerol-3-phosphate 3-phosphatidyltransferase, mitochondrial (PGS1, Q32NB8); Phosphatidylglycerophosphatase and protein-tyrosine phosphatase 1 (PTPMT1, Q8WUK0); Cardiolipin synthase (CRLS1, Q9UJA2); Glycerol-3-phosphate acyltransferase

Genes in the diagram
GPAM

Metabolites
Anteisotridecanoyl-CoA; CDP-DG(a-13:0/i-12:0); CDP-DG(i-19:0/i-17:0); Coenzyme A; Cytidine monophosphate; Cytidine triphosphate; Dihydroxyacetone phosphate; Glycerol 3-phosphate; Hydrogen Ion; Isododecanoyl-CoA; LysoPA(a-13:0/0:0); NAD; NADH; PA(a-13:0/i-12:0); PG(16:0/16:0); PGP(a-13:0/i-12:0); Phosphate; Pyrophosphate; Water

Reactions among these elements
1. Dihydroxyacetone phosphate + NADH => Glycerol 3-phosphate + NAD; enzyme: Glycerol-3-phosphate dehydrogenase [NAD(+)], cytoplasmic (GPD1)
2. Anteisotridecanoyl-CoA + Glycerol 3-phosphate => Coenzyme A + LysoPA(a-13:0/0:0); enzyme: Glycerol-3-phosphate acyltransferase (GPAM)
3. LysoPA(a-13:0/0:0) + Isododecanoyl-CoA => PA(a-13:0/i-12:0) + Coenzyme A; enzyme: 1-Acyl-sn-glycerol-3-phosphate acyltransferase epsilon (AGPAT5)
4. Cytidine triphosphate + PA(a-13:0/i-12:0) => Pyrophosphate + CDP-DG(a-13:0/i-12:0); enzyme: Phosphatidate cytidylyltransferase 2 (CDS2)
5. CDP-DG(a-13:0/i-12:0) + Glycerol 3-phosphate => PGP(a-13:0/i-12:0) + Cytidine monophosphate; enzyme: CDP-diacylglycerol--glycerol-3-phosphate 3-phosphatidyltransferase, mitochondrial (PGS1)

References
PMID 16678169, PMID 21173190, PMID 22409430, PMID 18238778, PMID 16460752, PMID 24549054, PMID 7772607, PMID 14702039, PMID 17974005